One subsystem of SRR9205717.asm1 (Gibbons-Lab/2021_microbiome_course_data), a genome-scale metabolic model of an organism or community that the file does not name: 4 reactions and 1 gene.
The model file names no subsystems; reactions are grouped by the subsystem or pathway that their identifiers have in BiGG, VMH, KEGG or MetaCyc, so a group may be only a fragment of its pathway.

1. Hydroxymethylglutaryl CoA reductase, EC 1.1.1.34
   Coenzyme A + R Mevalonate + 2 Nicotinamide adenine dinucleotide phosphate ⇌ 2 H+ + Hydroxymethylglutaryl CoA + 2 Nicotinamide adenine dinucleotide phosphate - reduced  (cytosol)

2. Mevalonate kinase  atp, EC 2.7.1.36
   ATP + R Mevalonate → R 5 Phosphomevalonate + ADP + H+  (cytosol)
   Genes: k141_23_24

3. Phosphomevalonate kinase, EC 2.7.4.2
   R 5 Phosphomevalonate + ATP → R 5 Diphosphomevalonate + ADP  (cytosol)

4. Diphosphomevalonate decarboxylase, EC 4.1.1.33
   R 5 Diphosphomevalonate + ATP → ADP + CO2 + Isopentenyl diphosphate + Phosphate  (cytosol)

Subsystem: Sterol Biosynthesis